C5-branched dibasic acid metabolism in Saccharomyces cerevisiae S288C
Subsystem of Model Exported from COBRA Toolbox (hongzhonglu/yeast_GEM_multi_omics_analysis), a genome-scale metabolic model of Saccharomyces cerevisiae S288C. It holds 3 reactions and 1 gene.

- cis-aconitate <=> trans-aconitate in the cytoplasm. spontaneous cis-aconitate(3-) to trans-aconitate, no gene assigned.
- cis-aconitate <=> trans-aconitate in the cytoplasm. spontaneous cis-aconitate(3-) to trans-aconitate, no gene assigned.
- S-adenosyl-L-methionine + trans-aconitate => (2E)-3-(methoxycarbonyl)pent-2-enedioic acid + S-adenosyl-L-homocysteine in the cytoplasm. trans-aconitate 3-methyltransferase, encoded by TMT1 [YER175C].